Nitrogen metabolism in an organism or community that the file does not name
Subsystem of SRR9274925.asm1 (Gibbons-Lab/2021_microbiome_course_data), a genome-scale metabolic model of an organism or community that the file does not name. It holds 5 reactions and 4 genes.
The model file names no subsystems; reactions are grouped by the subsystem or pathway that their identifiers have in BiGG, VMH, KEGG or MetaCyc, so a group may be only a fragment of its pathway.

reaction | equation | compartment | EC | gene rule | PMID
ALLTN: Allantoinase | Allantoin + H2O -> Allantoate + H+ | cytosol | 3.5.2.5 | k141_37_35 | -
H2CO3D: Carboxylic acid dissociation | CO2 + H2O <-> Carbonic acid | cytosol | - | k141_35_14 | -
UGLYCH: Ureidoglycolate hydrolase | H2O + 2 H+ + (-)-Ureidoglycolate -> CO2 + Glyoxylate + 2 Ammonium | cytosol | 3.5.1.116, 3.5.3.19 | - | -
GDH1: Glutamate dehydrogenase (NAD) | L-Glutamate + H2O + NAD+ <-> 2-Oxoglutarate + 2 H+ + NADH + Ammonia | cytosol | 1.4.1.2, 1.4.1.3, 1.4.1.4 | k141_41_14 | -
GLMS_syn: L-glutamate ferredoxin oxidoreductase | 2-Oxoglutarate + 2 Reduced ferredoxin + L-Glutamine + 2 H+ -> 2 Oxidized ferredoxin + 2 L-Glutamate | cytosol | 1.4.7.1 | k141_37_21 | -

Genes: k141_37_35, k141_41_14, k141_37_21, k141_35_14